mevalonate pathway III (archaea) in Globicatella sanguinis
Subsystem of 13076.0 (lanl/friendlyNets), a genome-scale metabolic model of Globicatella sanguinis. It holds 3 reactions.
The model file names no subsystems; reactions are grouped by the subsystem or pathway that their identifiers have in BiGG, VMH, KEGG or MetaCyc, so a group may be only a fragment of its pathway.

1. rxn43975_c0, EC 2.7.1.185
   ATP + Mevalonic acid → (3R)-5-hydroxy-3-methyl-3-(phosphonatooxy)pentanoate + ADP + H+  (cytosol)

2. (R)-mevalonate 3-phosphate 5-hosphotransferase (rxn42732_c0), EC 2.7.1.186
   ATP + (3R)-5-hydroxy-3-methyl-3-(phosphonatooxy)pentanoate → (3R)-3-methyl-3,5-bis(phosphonatooxy)pentanoate + ADP + H+  (cytosol)

3. rxn41263_c0, EC 4.1.1.110
   H+ + (3R)-3-methyl-3,5-bis(phosphonatooxy)pentanoate → Isopentenyl phosphate + Phosphate + CO2  (cytosol)